One subsystem of Oscillatoria-nigro-viridis (paromita98/RECONSTRUCTION-OF-GENOME-SCALE-METABOLIC-MODEL), a genome-scale metabolic model of an organism or community that the file does not name: 9 reactions and 4 genes.

- ATP + Nicotinamide ribonucleotide <=> PPi + NAD in the cytosol. ATP:nicotinamide-nucleotide adenylyltransferase (EC 2.7.7.18), no gene assigned. KEGG R00137; MetaNetX MNXR95841.
- H2O + O2 + L-Aspartate => NH3 + H2O2 + Oxaloacetate in the cytosol. L-Aspartic acid:oxygen oxidoreductase (deaminating) (EC 1.4.3.16), encoded by NC_019729_1_5674819_5676384 or NC_019729_1_870799_869180. KEGG R00357; MetaNetX MNXR96088.
- O2 + L-Aspartate => H+ + H2O2 + Iminoaspartate in the cytosol. L-aspartate:oxygen oxidoreductase (EC 1.4.3.16), encoded by NC_019729_1_5674819_5676384 or NC_019729_1_870799_869180. KEGG R00481; MetaNetX MNXR96094.
- Iminoaspartate + Glycerone-phosphate => 2 H2O + Phosphate + Quinolinate in the cytosol. glycerone phosphate:iminosuccinate alkyltransferase (cyclizing) (EC 2.5.1.72), encoded by NC_019729_1_881736_880801. KEGG R04292; MetaNetX MNXR103400.
- H+ + PRPP + Quinolinate => PPi + CO2 + Nicotinate ribonucleotide in the cytosol. Nicotinate-nucleotide:pyrophosphate phosphoribosyltransferase (carboxylating) (EC 2.4.2.19), no gene assigned. KEGG R03348; MetaNetX MNXR101980.
- ATP + Nicotinate ribonucleotide <=> PPi + Deamido-NAD in the cytosol. ATP:nicotinamide-nucleotide adenylyltransferase (EC 2.7.7.18), no gene assigned. KEGG R03005; MetaNetX MNXR101978.
- NH3 + ATP + Deamido-NAD => PPi + 2 H+ + NAD + AMP in the cytosol. deamido-NAD+:ammonia ligase (AMP-forming) (EC 6.3.5.1), encoded by NC_019729_1_7153598_7151868. KEGG R00189; MetaNetX MNXR101897.
- H2O + ATP + L-Glutamine + Deamido-NAD => PPi + 2 H+ + NAD + L-Glutamate + AMP in the cytosol. Deamido-NAD+:L-glutamine amido-ligase (AMP-forming) (EC 6.3.5.1), encoded by NC_019729_1_7153598_7151868. KEGG R00257; MetaNetX MNXR97678.
- L-Aspartate + Fumarate => H+ + Succinate + Iminoaspartate in the cytosol. L-aspartate : fumarate oxidoreductase (deaminating) (EC 1.4.3.16), encoded by NC_019729_1_5674819_5676384 or NC_019729_1_870799_869180.

Genes: NC_019729_1_7153598_7151868, NC_019729_1_5674819_5676384, NC_019729_1_870799_869180, NC_019729_1_881736_880801

Subsystem: NAD de novo biosynthesis I (from aspartate)